One subsystem of reduced_model_S4 (LewisLabUCSD/iCHO3K), a genome-scale metabolic model of an organism or community that the file does not name: 75 reactions and 12 genes.

reaction | equation | compartment | EC | gene rule | PMID
alpha-fucosidase, lysosomal | h2o + keratan sulfate i => l-fucose + keratan sulfate i, degradation product 1 | lysosome | - | Fuca1 | -
glycosylasparaginase, lysosomal | h2o + keratan sulfate i, degradation product 1 => protein-linked asparagine residue (n-glycosylation site) + keratan sulfate i, degradation product 2 | lysosome | - | Aga | -
endo-beta-N-acetylglucosaminidase, lysosomal | h2o + keratan sulfate i, degradation product 2 => n-acetyl-d-glucosamine + keratan sulfate i, degradation product 3 | lysosome | - | - | -
sialidase, lysosomal | h2o + keratan sulfate i, degradation product 3 => n-acetylneuraminate + keratan sulfate i, degradation product 4 | lysosome | - | Ctsa and Glb1 and Galns and Neu1 | -
galactose-6-sulfate sulfatase, lysosomal | h2o + keratan sulfate i, degradation product 4 => H+ + sulfate + keratan sulfate i, degradation product 5 | lysosome | - | Ctsa and Glb1 and Galns and Neu1 | -
beta-galactosidase, lysosomal | 2 h2o + keratan sulfate i, degradation product 5 => 2 d-galactose + keratan sulfate i, degradation product 6 | lysosome | - | (Ctsa and Glb1 and Galns and Neu1) or (Ctsa and Glb1) | -
Beta-N-Acetylhexosaminidase A, Lysosomal | 3 h2o + keratan sulfate i, degradation product 6 => 2 n-acetyl-d-glucosamine + H+ + sulfate + keratan sulfate i, degradation product 8 | lysosome | - | Hexa or (Hexa and LOC100756663 and LOC100756951 and LOC100766960) | -
beta-galactosidase, lysosomal | h2o + keratan sulfate i, degradation product 8 => d-galactose + keratan sulfate i, degradation product 9 | lysosome | - | (Ctsa and Glb1 and Galns and Neu1) or (Ctsa and Glb1) | -
Beta-N-Acetylhexosaminidase A, Lysosomal | 2 h2o + keratan sulfate i, degradation product 9 => n-acetyl-d-glucosamine + H+ + keratan sulfate i, degradation product 11 + sulfate | lysosome | - | Hexa or (Hexa and LOC100756663 and LOC100756951 and LOC100766960) | -
beta-galactosidase, lysosomal | h2o + keratan sulfate i, degradation product 11 => d-galactose + keratan sulfate i, degradation product 12 | lysosome | - | (Ctsa and Glb1 and Galns and Neu1) or (Ctsa and Glb1) | -
Beta-N-Acetylhexosaminidase A, Lysosomal | 2 h2o + keratan sulfate i, degradation product 12 => n-acetyl-d-glucosamine + H+ + sulfate + keratan sulfate i, degradation product 14 | lysosome | - | Hexa or (Hexa and LOC100756663 and LOC100756951 and LOC100766960) | -
beta-galactosidase, lysosomal | h2o + keratan sulfate i, degradation product 14 => d-galactose + keratan sulfate i, degradation product 15 | lysosome | - | (Ctsa and Glb1 and Galns and Neu1) or (Ctsa and Glb1) | -
Beta-N-Acetylhexosaminidase A, Lysosomal | 2 h2o + keratan sulfate i, degradation product 15 => n-acetyl-d-glucosamine + H+ + sulfate + keratan sulfate i, degradation product 17 | lysosome | - | Hexa or (Hexa and LOC100756663 and LOC100756951 and LOC100766960) | -
beta-galactosidase, lysosomal | h2o + keratan sulfate i, degradation product 17 => d-galactose + keratan sulfate i, degradation product 18 | lysosome | - | (Ctsa and Glb1 and Galns and Neu1) or (Ctsa and Glb1) | -
Beta-N-Acetylhexosaminidase A, Lysosomal | 2 h2o + keratan sulfate i, degradation product 18 => n-acetyl-d-glucosamine + H+ + sulfate + keratan sulfate i, degradation product 20 | lysosome | - | Hexa or (Hexa and LOC100756663 and LOC100756951 and LOC100766960) | -
beta-galactosidase, lysosomal | h2o + keratan sulfate i, degradation product 20 => d-galactose + keratan sulfate i, degradation product 21 | lysosome | - | (Ctsa and Glb1 and Galns and Neu1) or (Ctsa and Glb1) | -
Beta-N-Acetylhexosaminidase A, Lysosomal | 2 h2o + keratan sulfate i, degradation product 21 => n-acetyl-d-glucosamine + H+ + sulfate + keratan sulfate i, degradation product 23 | lysosome | - | Hexa or (Hexa and LOC100756663 and LOC100756951 and LOC100766960) | -
beta-galactosidase, lysosomal | h2o + keratan sulfate i, degradation product 23 => d-galactose + keratan sulfate i, degradation product 24 | lysosome | - | (Ctsa and Glb1 and Galns and Neu1) or (Ctsa and Glb1) | -
Beta-N-Acetylhexosaminidase A, Lysosomal | 2 h2o + keratan sulfate i, degradation product 24 => n-acetyl-d-glucosamine + H+ + sulfate + keratan sulfate i, degradation product 26 | lysosome | - | Hexa or (Hexa and LOC100756663 and LOC100756951 and LOC100766960) | -
beta-galactosidase, lysosomal | h2o + keratan sulfate i, degradation product 26 => d-galactose + keratan sulfate i, degradation product 27 | lysosome | - | (Ctsa and Glb1 and Galns and Neu1) or (Ctsa and Glb1) | -
Beta-N-Acetylhexosaminidase A, Lysosomal | 2 h2o + keratan sulfate i, degradation product 27 => n-acetyl-d-glucosamine + H+ + sulfate + keratan sulfate i, degradation product 29 | lysosome | - | Hexa or (Hexa and LOC100756663 and LOC100756951 and LOC100766960) | -
beta-galactosidase, lysosomal | h2o + keratan sulfate i, degradation product 29 => d-galactose + keratan sulfate i, degradation product 30 | lysosome | - | (Ctsa and Glb1 and Galns and Neu1) or (Ctsa and Glb1) | -
Beta-N-Acetylhexosaminidase A, Lysosomal | 2 h2o + keratan sulfate i, degradation product 30 => n-acetyl-d-glucosamine + H+ + sulfate + keratan sulfate i, degradation product 32 | lysosome | - | Hexa or (Hexa and LOC100756663 and LOC100756951 and LOC100766960) | -
beta-galactosidase, lysosomal | h2o + keratan sulfate i, degradation product 32 => d-galactose + keratan sulfate i, degradation product 33 | lysosome | - | (Ctsa and Glb1 and Galns and Neu1) or (Ctsa and Glb1) | -
Beta-N-Acetylhexosaminidase A, Lysosomal | 2 h2o + keratan sulfate i, degradation product 33 => n-acetyl-d-glucosamine + H+ + sulfate + keratan sulfate i, degradation product 35 | lysosome | - | Hexa or (Hexa and LOC100756663 and LOC100756951 and LOC100766960) | -
beta-galactosidase, lysosomal | h2o + keratan sulfate i, degradation product 35 => d-galactose + keratan sulfate i, degradation product 36 | lysosome | - | (Ctsa and Glb1 and Galns and Neu1) or (Ctsa and Glb1) | -
Beta-N-Acetylhexosaminidase A, Lysosomal | 2 h2o + keratan sulfate i, degradation product 36 => n-acetyl-d-glucosamine + H+ + sulfate + keratan sulfate i, degradation product 38 | lysosome | - | Hexa or (Hexa and LOC100756663 and LOC100756951 and LOC100766960) | -
beta-galactosidase, lysosomal | h2o + keratan sulfate i, degradation product 38 => d-galactose + keratan sulfate i, degradation product 39 | lysosome | - | (Ctsa and Glb1 and Galns and Neu1) or (Ctsa and Glb1) | -
beta-N-acetylhexosaminidase, lysosomal | h2o + keratan sulfate i, degradation product 39 => n-acetyl-d-glucosamine + keratan sulfate i, degradation product 40 | lysosome | - | (Hexa and (LOC100756663 or LOC100756951 or LOC100766960)) or Hexa or LOC100756663 or LOC100756951 or LOC100766960 | -
beta-galactosidase, lysosomal | h2o + keratan sulfate i, degradation product 40 => d-galactose + keratan sulfate i, degradation product 41 | lysosome | - | (Ctsa and Glb1 and Galns and Neu1) or (Ctsa and Glb1) | -
beta-N-acetylhexosaminidase, lysosomal | h2o + keratan sulfate i, degradation product 41 => n-acetyl-d-glucosamine + (alpha-d-mannosyl)2-beta-d-mannosyl-n-acetylglucosamine | lysosome | - | (Hexa and (LOC100756663 or LOC100756951 or LOC100766960)) or Hexa or LOC100756663 or LOC100756951 or LOC100766960 | -
galactose-6-sulfate sulfatase, lysosomal | h2o + keratan sulfate ii (core 2-linked), degradation product 1 <=> H+ + sulfate + keratan sulfate ii (core 2-linked), degradation product 2 | lysosome | - | Ctsa and Glb1 and Galns and Neu1 | -
beta-galactosidase, lysosomal | 2 h2o + keratan sulfate ii (core 2-linked), degradation product 2 => 2 d-galactose + keratan sulfate ii (core 2-linked), degradation product 3 | lysosome | - | (Ctsa and Glb1 and Galns and Neu1) or (Ctsa and Glb1) | -
Beta-N-Acetylhexosaminidase A, Lysosomal | 2 h2o + keratan sulfate ii (core 2-linked), degradation product 3 => n-acetyl-d-glucosamine + H+ + sulfate + keratan sulfate ii (core 2-linked), degradation product 5 | lysosome | - | Hexa or (Hexa and LOC100756663 and LOC100756951 and LOC100766960) | -
beta-galactosidase, lysosomal | h2o + keratan sulfate ii (core 2-linked), degradation product 5 => d-galactose + keratan sulfate ii (core 2-linked), degradation product 6 | lysosome | - | (Ctsa and Glb1 and Galns and Neu1) or (Ctsa and Glb1) | -
Beta-N-Acetylhexosaminidase A, Lysosomal | 2 h2o + keratan sulfate ii (core 2-linked), degradation product 6 => n-acetyl-d-glucosamine + H+ + sulfate + keratan sulfate ii (core 2-linked), degradation product 8 | lysosome | - | Hexa or (Hexa and LOC100756663 and LOC100756951 and LOC100766960) | -
beta-galactosidase, lysosomal | h2o + keratan sulfate ii (core 2-linked), degradation product 8 => d-galactose + keratan sulfate ii (core 2-linked), degradation product 9 | lysosome | - | (Ctsa and Glb1 and Galns and Neu1) or (Ctsa and Glb1) | -
beta-N-acetylhexosaminidase, lysosomal | h2o + keratan sulfate ii (core 2-linked), degradation product 9 => n-acetyl-d-glucosamine + f1alpha | lysosome | - | (Hexa and (LOC100756663 or LOC100756951 or LOC100766960)) or Hexa or LOC100756663 or LOC100756951 or LOC100766960 | -
beta-galactosidase, lysosomal | h2o + f1alpha => d-galactose + core6 g | lysosome | - | (Ctsa and Glb1 and Galns and Neu1) or (Ctsa and Glb1) | -
N-acetylglucosaminidase, lysosomal | h2o + core6 g => n-acetyl-d-glucosamine + tn antigen g | lysosome | - | - | -
Alpha-N-Acetylgalactosaminidase | H+ + tn antigen g + udp c9h11n2o12p2 => protein-linked serine residue (glycosaminoglycan attachment site) + udp-n-acetyl-d-galactosamine | lysosome | - | Naga | -
N-acetylgalactosaminidase, alpha- | H+ + tn antigen g + udp c9h11n2o12p2 => udp-n-acetyl-d-galactosamine + protein-linked serine or threonine residue (o-glycosylation site) | lysosome | - | Naga | -
N-acetylglucosamine-6-sulfatase, lysosomal | h2o + keratan sulfate ii (core 2-linked), degradation product 3 <=> H+ + sulfate + keratan sulfate ii (core 2-linked), degradation product 4 | lysosome | - | Gns | -
beta-N-acetylhexosaminidase, lysosomal | h2o + keratan sulfate ii (core 2-linked), degradation product 4 => n-acetyl-d-glucosamine + keratan sulfate ii (core 2-linked), degradation product 5 | lysosome | - | (Hexa and (LOC100756663 or LOC100756951 or LOC100766960)) or Hexa or LOC100756663 or LOC100756951 or LOC100766960 | -
N-acetylglucosamine-6-sulfatase, lysosomal | h2o + keratan sulfate ii (core 2-linked), degradation product 6 <=> H+ + sulfate + keratan sulfate ii (core 2-linked), degradation product 7 | lysosome | - | Gns | -
beta-N-acetylhexosaminidase, lysosomal | h2o + keratan sulfate ii (core 2-linked), degradation product 7 => n-acetyl-d-glucosamine + keratan sulfate ii (core 2-linked), degradation product 8 | lysosome | - | (Hexa and (LOC100756663 or LOC100756951 or LOC100766960)) or Hexa or LOC100756663 or LOC100756951 or LOC100766960 | -
galactose-6-sulfate sulfatase, lysosomal | h2o + keratan sulfate ii (core 4-linked), degradation product 1 <=> H+ + sulfate + keratan sulfate ii (core 4-linked), degradation product 2 | lysosome | - | Ctsa and Glb1 and Galns and Neu1 | -
beta-galactosidase, lysosomal | 2 h2o + keratan sulfate ii (core 4-linked), degradation product 2 => 2 d-galactose + keratan sulfate ii (core 4-linked), degradation product 3 | lysosome | - | (Ctsa and Glb1 and Galns and Neu1) or (Ctsa and Glb1) | -
Beta-N-Acetylhexosaminidase A, Lysosomal | 3 h2o + keratan sulfate ii (core 4-linked), degradation product 3 => 2 n-acetyl-d-glucosamine + H+ + sulfate + keratan sulfate ii (core 2-linked), degradation product 5 | lysosome | - | Hexa or (Hexa and LOC100756663 and LOC100756951 and LOC100766960) | -
N-acetylglucosamine-6-sulfatase, lysosomal | h2o + keratan sulfate ii (core 4-linked), degradation product 3 <=> H+ + sulfate + keratan sulfate ii (core 4-linked), degradation product 4 | lysosome | - | Gns | -
beta-N-acetylhexosaminidase, lysosomal | 2 h2o + keratan sulfate ii (core 4-linked), degradation product 4 => 2 n-acetyl-d-glucosamine + keratan sulfate ii (core 2-linked), degradation product 5 | lysosome | - | (Hexa and (LOC100756663 or LOC100756951 or LOC100766960)) or Hexa or LOC100756663 or LOC100756951 or LOC100766960 | -
N-acetylglucosamine-6-sulfatase, lysosomal | h2o + keratan sulfate i, degradation product 36 => H+ + sulfate + keratan sulfate i, degradation product 37 | lysosome | - | Gns | -
beta-N-acetylhexosaminidase, lysosomal | h2o + keratan sulfate i, degradation product 37 => n-acetyl-d-glucosamine + keratan sulfate i, degradation product 38 | lysosome | - | (Hexa and (LOC100756663 or LOC100756951 or LOC100766960)) or Hexa or LOC100756663 or LOC100756951 or LOC100766960 | -
N-acetylglucosamine-6-sulfatase, lysosomal | h2o + keratan sulfate i, degradation product 33 => H+ + sulfate + keratan sulfate i, degradation product 34 | lysosome | - | Gns | -
beta-N-acetylhexosaminidase, lysosomal | h2o + keratan sulfate i, degradation product 34 => n-acetyl-d-glucosamine + keratan sulfate i, degradation product 35 | lysosome | - | (Hexa and (LOC100756663 or LOC100756951 or LOC100766960)) or Hexa or LOC100756663 or LOC100756951 or LOC100766960 | -
N-acetylglucosamine-6-sulfatase, lysosomal | h2o + keratan sulfate i, degradation product 30 => H+ + sulfate + keratan sulfate i, degradation product 31 | lysosome | - | Gns | -
beta-N-acetylhexosaminidase, lysosomal | h2o + keratan sulfate i, degradation product 31 => n-acetyl-d-glucosamine + keratan sulfate i, degradation product 32 | lysosome | - | (Hexa and (LOC100756663 or LOC100756951 or LOC100766960)) or Hexa or LOC100756663 or LOC100756951 or LOC100766960 | -
N-acetylglucosamine-6-sulfatase, lysosomal | h2o + keratan sulfate i, degradation product 27 => H+ + sulfate + keratan sulfate i, degradation product 28 | lysosome | - | Gns | -
beta-N-acetylhexosaminidase, lysosomal | h2o + keratan sulfate i, degradation product 28 => n-acetyl-d-glucosamine + keratan sulfate i, degradation product 29 | lysosome | - | (Hexa and (LOC100756663 or LOC100756951 or LOC100766960)) or Hexa or LOC100756663 or LOC100756951 or LOC100766960 | -
N-acetylglucosamine-6-sulfatase, lysosomal | h2o + keratan sulfate i, degradation product 24 => H+ + sulfate + keratan sulfate i, degradation product 25 | lysosome | - | Gns | -
beta-N-acetylhexosaminidase, lysosomal | h2o + keratan sulfate i, degradation product 25 => n-acetyl-d-glucosamine + keratan sulfate i, degradation product 26 | lysosome | - | (Hexa and (LOC100756663 or LOC100756951 or LOC100766960)) or Hexa or LOC100756663 or LOC100756951 or LOC100766960 | -
N-acetylglucosamine-6-sulfatase, lysosomal | h2o + keratan sulfate i, degradation product 21 => H+ + sulfate + keratan sulfate i, degradation product 22 | lysosome | - | Gns | -
beta-N-acetylhexosaminidase, lysosomal | h2o + keratan sulfate i, degradation product 22 => n-acetyl-d-glucosamine + keratan sulfate i, degradation product 23 | lysosome | - | (Hexa and (LOC100756663 or LOC100756951 or LOC100766960)) or Hexa or LOC100756663 or LOC100756951 or LOC100766960 | -
N-acetylglucosamine-6-sulfatase, lysosomal | h2o + keratan sulfate i, degradation product 18 => H+ + sulfate + keratan sulfate i, degradation product 19 | lysosome | - | Gns | -
beta-N-acetylhexosaminidase, lysosomal | h2o + keratan sulfate i, degradation product 19 => n-acetyl-d-glucosamine + keratan sulfate i, degradation product 20 | lysosome | - | (Hexa and (LOC100756663 or LOC100756951 or LOC100766960)) or Hexa or LOC100756663 or LOC100756951 or LOC100766960 | -
N-acetylglucosamine-6-sulfatase, lysosomal | h2o + keratan sulfate i, degradation product 15 => H+ + sulfate + keratan sulfate i, degradation product 16 | lysosome | - | Gns | -
beta-N-acetylhexosaminidase, lysosomal | h2o + keratan sulfate i, degradation product 16 => n-acetyl-d-glucosamine + keratan sulfate i, degradation product 17 | lysosome | - | (Hexa and (LOC100756663 or LOC100756951 or LOC100766960)) or Hexa or LOC100756663 or LOC100756951 or LOC100766960 | -
N-acetylglucosamine-6-sulfatase, lysosomal | h2o + keratan sulfate i, degradation product 12 => H+ + sulfate + keratan sulfate i, degradation product 13 | lysosome | - | Gns | -
beta-N-acetylhexosaminidase, lysosomal | h2o + keratan sulfate i, degradation product 13 => n-acetyl-d-glucosamine + keratan sulfate i, degradation product 14 | lysosome | - | (Hexa and (LOC100756663 or LOC100756951 or LOC100766960)) or Hexa or LOC100756663 or LOC100756951 or LOC100766960 | -
N-acetylglucosamine-6-sulfatase, lysosomal | h2o + keratan sulfate i, degradation product 9 => H+ + sulfate + keratan sulfate i, degradation product 10 | lysosome | - | Gns | -
beta-N-acetylhexosaminidase, lysosomal | h2o + keratan sulfate i, degradation product 10 => n-acetyl-d-glucosamine + keratan sulfate i, degradation product 11 | lysosome | - | (Hexa and (LOC100756663 or LOC100756951 or LOC100766960)) or Hexa or LOC100756663 or LOC100756951 or LOC100766960 | -
N-acetylglucosamine-6-sulfatase, lysosomal | h2o + keratan sulfate i, degradation product 6 => H+ + sulfate + keratan sulfate i, degradation product 7 | lysosome | - | Gns | -
beta-N-acetylhexosaminidase, lysosomal | 2 h2o + keratan sulfate i, degradation product 7 => 2 n-acetyl-d-glucosamine + keratan sulfate i, degradation product 8 | lysosome | - | (Hexa and (LOC100756663 or LOC100756951 or LOC100766960)) or Hexa or LOC100756663 or LOC100756951 or LOC100766960 | -
sialidase, lysosomal | h2o + keratan sulfate ii (core 2-linked) => n-acetylneuraminate + keratan sulfate ii (core 2-linked), degradation product 1 | lysosome | - | Ctsa and Glb1 and Galns and Neu1 | -
sialidase, lysosomal | h2o + keratan sulfate ii (core 4-linked) => n-acetylneuraminate + keratan sulfate ii (core 4-linked), degradation product 1 | lysosome | - | Ctsa and Glb1 and Galns and Neu1 | -

Genes: Naga, Hexa, LOC100756663, LOC100756951, LOC100766960, Fuca1, Ctsa, Glb1, Galns, Neu1, Aga, Gns

Subsystem: KERATAN SULFATE METABOLISM